Glycolysis / Gluconeogenesis - Bacillus thuringiensis serovar kurstaki YBT-1520
KEGG pathway bthr00010
Organism: Bacillus thuringiensis serovar kurstaki YBT-1520 (Prokaryotes > Bacteria > Bacilli > Bacillus)
The steps and any description are KEGG's general ones. This genome's genes are matched to them by orthology.
Only part of this genome's gene assignments is listed here.
Class: Metabolism > Carbohydrate metabolism

Glycolysis (Embden-Meyerhof pathway), glucose => pyruvate (module M00001, complete in this genome):
1. alpha-D-Glucose => alpha-D-Glucose 6-phosphate. ATP + alpha-D-Glucose <=> ADP + alpha-D-Glucose 6-phosphate (R01786, EC 2.7.1.2). Catalysed by glucokinase: YBT1520_22660.
2. alpha-D-Glucose 6-phosphate <=> D-Fructose 6-phosphate (R13199, EC 5.3.1.9). Catalysed by glucose-6-phosphate isomerase: pgi (YBT1520_25740).
3. D-Fructose 6-phosphate => D-Fructose 1,6-bisphosphate. ATP + D-Fructose 6-phosphate <=> ADP + D-Fructose 1,6-bisphosphate (R00756, EC 2.7.1.11). Catalysed by 6-phosphofructokinase 1: YBT1520_24295.
4. D-Fructose 1,6-bisphosphate <=> Glycerone phosphate + D-Glyceraldehyde 3-phosphate (R01068, EC 4.1.2.13). Catalysed by fructose-bisphosphate aldolase, class II: YBT1520_28445.
5. Glycerone phosphate <=> D-Glyceraldehyde 3-phosphate. D-Glyceraldehyde 3-phosphate <=> Glycerone phosphate (R01015, EC 5.3.1.1). Catalysed by triosephosphate isomerase (TIM): tpiA (YBT1520_27125).
6. D-Glyceraldehyde 3-phosphate <=> 3-Phospho-D-glyceroyl phosphate. D-Glyceraldehyde 3-phosphate + Orthophosphate + NAD+ <=> 3-Phospho-D-glyceroyl phosphate + NADH + H+ (R01061, EC 1.2.1.12). Catalysed by glyceraldehyde 3-phosphate dehydrogenase (phosphorylating): YBT1520_27135.
7. 3-Phospho-D-glyceroyl phosphate <=> 3-Phospho-D-glycerate. ATP + 3-Phospho-D-glycerate <=> ADP + 3-Phospho-D-glyceroyl phosphate (R01512, EC 2.7.2.3). Catalysed by phosphoglycerate kinase: pgk (YBT1520_27130).
8. 3-Phospho-D-glycerate <=> 2-Phospho-D-glycerate. 2-Phospho-D-glycerate <=> 3-Phospho-D-glycerate (R01518, EC 5.4.2.11, 5.4.2.12). Catalysed by 2,3-bisphosphoglycerate-dependent phosphoglycerate mutase: YBT1520_09615, YBT1520_11170, gpmA (YBT1520_13240), YBT1520_19920, YBT1520_26450; 2,3-bisphosphoglycerate-independent phosphoglycerate mutase: YBT1520_27120.
9. 2-Phospho-D-glycerate <=> Phosphoenolpyruvate. 2-Phospho-D-glycerate <=> Phosphoenolpyruvate + H2O (R00658, EC 4.2.1.11). Catalysed by enolase 1/2/3: eno (YBT1520_27115).
10. Phosphoenolpyruvate => Pyruvate. ATP + Pyruvate <=> ADP + Phosphoenolpyruvate (R00200, EC 2.7.1.40). Catalysed by pyruvate kinase: YBT1520_17650, YBT1520_24290.

Gluconeogenesis, oxaloacetate => fructose-6P (module M00003, complete in this genome):
1. Oxaloacetate => Phosphoenolpyruvate. ATP + Oxaloacetate <=> ADP + Phosphoenolpyruvate + CO2 (R00341, EC 4.1.1.49). Catalysed by phosphoenolpyruvate carboxykinase (ATP): YBT1520_25160.
2. Phosphoenolpyruvate <=> 2-Phospho-D-glycerate. Reaction R00658 (eno), as in step 9 of module M00001.
3. 2-Phospho-D-glycerate <=> 3-Phospho-D-glycerate. Reaction R01518 (YBT1520_09615, YBT1520_11170, gpmA, YBT1520_19920, YBT1520_26450, YBT1520_27120), as in step 8 of module M00001.
4. 3-Phospho-D-glycerate <=> 3-Phospho-D-glyceroyl phosphate. Reaction R01512 (pgk), as in step 7 of module M00001.
5. 3-Phospho-D-glyceroyl phosphate <=> D-Glyceraldehyde 3-phosphate. Reaction R01061 (YBT1520_27135), as in step 6 of module M00001.
6. D-Glyceraldehyde 3-phosphate <=> Glycerone phosphate. Reaction R01015 (tpiA), as in step 5 of module M00001.
7. Glycerone phosphate + D-Glyceraldehyde 3-phosphate <=> D-Fructose 1,6-bisphosphate. Reaction R01068 (YBT1520_28445), as in step 4 of module M00001.
8. D-Fructose 1,6-bisphosphate => D-Fructose 6-phosphate. D-Fructose 1,6-bisphosphate + H2O <=> D-Fructose 6-phosphate + Orthophosphate (R00762, EC 3.1.3.11). Catalysed by fructose-1,6-bisphosphatase II: YBT1520_26410, glpX (YBT1520_28430).

Pyruvate oxidation, pyruvate => acetyl-CoA (module M00307, complete in this genome):
1. Pyruvate + Thiamin diphosphate => 2-(alpha-Hydroxyethyl)thiamine diphosphate. Pyruvate + Thiamin diphosphate <=> 2-(alpha-Hydroxyethyl)thiamine diphosphate + CO2 (R00014, EC 1.2.4.1). Catalysed by pyruvate dehydrogenase E1 component subunit alpha: YBT1520_21095; pyruvate dehydrogenase E1 component subunit beta: YBT1520_21090.
2. 2-(alpha-Hydroxyethyl)thiamine diphosphate + Enzyme N6-(lipoyl)lysine <=> [Dihydrolipoyllysine-residue acetyltransferase] S-acetyldihydrolipoyllysine + Thiamin diphosphate (R03270, EC 1.2.4.1). Catalysed by pyruvate dehydrogenase E1 component subunit alpha: YBT1520_21095; pyruvate dehydrogenase E1 component subunit beta: YBT1520_21090.
3. [Dihydrolipoyllysine-residue acetyltransferase] S-acetyldihydrolipoyllysine <=> Acetyl-CoA + Enzyme N6-(dihydrolipoyl)lysine. Acetyl-CoA + Enzyme N6-(dihydrolipoyl)lysine <=> CoA + [Dihydrolipoyllysine-residue acetyltransferase] S-acetyldihydrolipoyllysine (R02569, EC 2.3.1.12). Catalysed by pyruvate dehydrogenase E2 component (dihydrolipoyllysine-residue acetyltransferase): YBT1520_15875, YBT1520_21085.
- Alternative to steps 1-3: Pyruvate => Acetyl-CoA. Pyruvate + CoA + NAD+ <=> Acetyl-CoA + CO2 + NADH + H+ (R00209, EC 1.2.1.104). Catalysed by pyruvate dehydrogenase E1 component subunit alpha: YBT1520_21095; pyruvate dehydrogenase E1 component subunit beta: YBT1520_21090; dihydrolipoyl dehydrogenase: acoL (YBT1520_15880), YBT1520_21080, YBT1520_22140; pyruvate dehydrogenase E2 component (dihydrolipoyllysine-residue acetyltransferase): YBT1520_15875, YBT1520_21085. Alternatively: 2 Reduced ferredoxin + Acetyl-CoA + CO2 + 2 H+ <=> 2 Oxidized ferredoxin + Pyruvate + CoA (R01196, EC 1.2.7.11). Catalysed by 2-oxoglutarate/2-oxoacid ferredoxin oxidoreductase subunit alpha: YBT1520_20060; 2-oxoglutarate/2-oxoacid ferredoxin oxidoreductase subunit beta: YBT1520_20055.
4. Enzyme N6-(dihydrolipoyl)lysine <=> Enzyme N6-(lipoyl)lysine. Enzyme N6-(dihydrolipoyl)lysine + NAD+ <=> Enzyme N6-(lipoyl)lysine + NADH + H+ (R07618, EC 1.8.1.4). Catalysed by dihydrolipoyl dehydrogenase: acoL, YBT1520_21080, YBT1520_22140.

Further reactions:
- beta-D-Glucose => beta-D-Glucose 6-phosphate. ATP + beta-D-Glucose <=> ADP + beta-D-Glucose 6-phosphate (R01600, EC 2.7.1.2). Catalysed by glucokinase: YBT1520_22660.
- alpha-D-Glucose 6-phosphate <=> beta-D-Glucose 6-phosphate (R02739, EC 5.3.1.9). Catalysed by glucose-6-phosphate isomerase: pgi.
- alpha-D-Glucose 6-phosphate <=> beta-D-Fructose 6-phosphate (R02740, EC 5.3.1.9). Catalysed by glucose-6-phosphate isomerase: pgi.
- D-Glyceraldehyde 3-phosphate => 3-Phospho-D-glycerate. D-Glyceraldehyde 3-phosphate + NADP+ + H2O <=> 3-Phospho-D-glycerate + NADPH + H+ (R01058, EC 1.2.1.9). Catalysed by glyceraldehyde-3-phosphate dehydrogenase (NADP+): YBT1520_04865, YBT1520_21440.
- Acetate => Acetyl-CoA. ATP + Acetate + CoA <=> AMP + Diphosphate + Acetyl-CoA (R00235, EC 6.2.1.1). Catalysed by acetyl-CoA synthetase: YBT1520_17110, YBT1520_24535, YBT1520_24630.
- Acetaldehyde <=> Acetate. Acetaldehyde + NAD+ + H2O <=> Acetate + NADH + H+ (R00710, EC 1.2.1.3). Catalysed by aldehyde dehydrogenase (NAD+): YBT1520_07520, YBT1520_15510, YBT1520_18880.
- (S)-Lactate <=> Pyruvate. (S)-Lactate + NAD+ <=> Pyruvate + NADH + H+ (R00703, EC 1.1.1.27). Catalysed by L-lactate dehydrogenase: ldh (YBT1520_10405), ldh (YBT1520_25715), ldh (YBT1520_26575).
- Ethanol <=> Acetaldehyde. Ethanol + NAD+ <=> Acetaldehyde + NADH + H+ (R00754, EC 1.1.1.1). Catalysed by alcohol dehydrogenase: YBT1520_18460; S-(hydroxymethyl)glutathione dehydrogenase / alcohol dehydrogenase: YBT1520_14035; acetaldehyde dehydrogenase / alcohol dehydrogenase: YBT1520_23205; alcohol dehydrogenase, propanol-preferring: YBT1520_12265.
- D-Glucose 1-phosphate <=> alpha-D-Glucose 6-phosphate (R00959, EC 5.4.2.2). Catalysed by phosphoglucomutase: YBT1520_25855.
- D-Glucose => alpha-D-Glucose 6-phosphate. Protein N(pi)-phospho-L-histidine + D-Glucose <=> Protein histidine + alpha-D-Glucose 6-phosphate (R02738, EC 2.7.1.199). Catalysed by sugar PTS system EIIA component: YBT1520_28350; glucose PTS system EIICBA or EIICB component: YBT1520_21555.
- Salicin => Salicin 6-phosphate. Protein N(pi)-phospho-L-histidine + Salicin <=> Protein histidine + Salicin 6-phosphate (R04394, EC 2.7.1.-). Catalysed by sugar PTS system EIIA component: YBT1520_28350.
- Salicin 6-phosphate => beta-D-Glucose 6-phosphate. Salicin 6-phosphate + H2O <=> Salicyl alcohol + beta-D-Glucose 6-phosphate (R05134, EC 3.2.1.86). Catalysed by 6-phospho-beta-glucosidase: YBT1520_27770; 6-phospho-beta-glucosidase: YBT1520_19990, YBT1520_31249.
- Arbutin => Arbutin 6-phosphate. Protein N(pi)-phospho-L-histidine + Arbutin <=> Protein histidine + Arbutin 6-phosphate (R05132, EC 2.7.1.-). Catalysed by sugar PTS system EIIA component: YBT1520_28350.
- Arbutin 6-phosphate => beta-D-Glucose 6-phosphate. Arbutin 6-phosphate + H2O <=> Hydroquinone + beta-D-Glucose 6-phosphate (R05133, EC 3.2.1.86). Catalysed by 6-phospho-beta-glucosidase: YBT1520_27770; 6-phospho-beta-glucosidase: YBT1520_19990, YBT1520_31249.

Modules complete in this genome:
- Glycolysis, core module involving three-carbon compounds (M00002)
- Gluconeogenesis, oxaloacetate => fructose-6P (M00003)
- Glycolysis (Embden-Meyerhof pathway), glucose => pyruvate (M00001)
- Pyruvate oxidation, pyruvate => acetyl-CoA (M00307)
